Cardiolipin Biosynthesis CL(18:1(9Z)/16:0/14:0/22:5(4Z,7Z,10Z,13Z,16Z)) (SMP0651931)

Organism: Rattus norvegicus
Category: Metabolite Pathway / Metabolic
Propagated by homology from SMP0214050

Description
Cardiolipin (CL) is an important component of the inner mitochondrial membrane where it constitutes about 20% of the total lipid composition. It is essential for the optimal function of numerous enzymes that are involved in mitochondrial energy metabolism (Wikipedia). Cardiolipin biosynthesis occurs mainly in the mitochondria, but there also exists an alternative synthesis route for CDP-diacylglycerol that takes place in the endoplasmic reticulum. This second route may supplement this pathway. All membrane-localized enzymes are coloured dark green in the image. First, dihydroxyacetone phosphate (or glycerone phosphate) from glycolysis is used by the cytosolic enzyme glycerol-3-phosphate dehydrogenase [NAD(+)] to synthesize sn-glycerol 3-phosphate. Second, the mitochondrial outer membrane enzyme glycerol-3-phosphate acyltransferase esterifies an acyl-group to the sn-1 position of sn-glycerol 3-phosphate to form 1-acyl-sn-glycerol 3-phosphate (lysophosphatidic acid or LPA). Third, the enzyme 1-acyl-sn-glycerol-3-phosphate acyltransferase converts LPA into phosphatidic acid (PA or 1,2-diacyl-sn-glycerol 3-phosphate) by esterifying an acyl-group to the sn-2 position of the glycerol backbone. PA is then transferred to the inner mitochondrial membrane to continue cardiolipin synthesis. Fourth, magnesium-dependent phosphatidate cytidylyltransferase catalyzes the conversion of PA into CDP-diacylglycerol. Fifth, CDP-diacylglycerol--glycerol-3-phosphate 3-phosphatidyltransferase synthesizes phosphatidylglycerophosphate (PGP). Sixth, phosphatidylglycerophosphatase and protein-tyrosine phosphatase dephosphorylates PGP to form phosphatidylglycerol (PG). Last, cardiolipin synthase catalyzes the synthesis of cardiolipin by transferring a phosphatidyl group from a second CDP-diacylglycerol to PG. It requires a divalent metal cation cofactor.

References
PMID 15057822, PMID 22673903, PMID 15489334, PMID 15632090